Lactobacillus kunkeei strain LAla (Tjmoutinho/Lactobacillus): Pyruvate metabolism
Organism: Apilactobacillus kunkeei
7 reactions and 7 genes.
The model file names no subsystems; reactions are grouped by the subsystem or pathway that their identifiers have in BiGG, VMH, KEGG or MetaCyc, so a group may be only a fragment of its pathway.

1. (R)-Lactate:ferricytochrome-c 2-oxidoreductase (rxn00146_c), EC 1.1.2.4
   2 Cytochrome c3+ + D-Lactate ⇌ Pyruvate + 2 H+ + 2 Cytochrome c2+  (cytosol)
   Genes: 148814_._9_._peg_._22 or 148814_._9_._peg_._839

2. (R)-Lactate:NAD+ oxidoreductase (rxn00500_c), EC 1.1.1.28
   NAD + D-Lactate ⇌ NADH + Pyruvate + H+  (cytosol)
   Genes: (148814_._9_._peg_._22 or 148814_._9_._peg_._839) or (148814_._9_._peg_._22 or 148814_._9_._peg_._839)

3. (S)-Lactate:ferricytochrome-c 2-oxidoreductase (rxn00145_c), EC 1.1.2.3
   2 Cytochrome c3+ + L-Lactate ⇌ Pyruvate + 2 H+ + 2 Cytochrome c2+  (cytosol)
   Genes: 148814_._9_._peg_._331 or 148814_._9_._peg_._597

4. phosphate:oxaloacetate carboxy-lyase (adding phosphate;phosphoenolpyruvate-forming) (rxn00251_c), EC 4.1.1.31
   Phosphate + Oxaloacetate + H+ ⇌ H2O + CO2 + Phosphoenolpyruvate  (cytosol)
   Genes: 148814_._9_._peg_._1128

5. oxaloacetate carboxy-lyase (pyruvate-forming) (rxn00162_c), EC 1.1.1.38, 1.1.1.40, 4.1.1.112
   Oxaloacetate + H+ → CO2 + Pyruvate  (cytosol)
   Genes: 148814_._9_._peg_._673

6. (S)-malate:NAD+ oxidoreductase (decarboxylating) (rxn00159_c), EC 1.1.1.38, 1.1.1.39
   NAD + L-Malate → NADH + CO2 + Pyruvate  (cytosol)
   Genes: 148814_._9_._peg_._1351

7. 2-Oxopropanal:NADP+ oxidoreductase (rxn00150_c), EC 1.2.1.49
   H2O + NADP + 2-Oxopropanal → NADPH + Pyruvate + 2 H+  (cytosol)